Sulfur cycle - Sulfuricaulis limicola
KEGG pathway slim01320
Organism: Sulfuricaulis limicola (Prokaryotes > Bacteria > other Gammaproteobacteria > Sulfuricaulis)
Derived from the reference map by orthology, which does not show that the pathway is active here.
Class: Pathway map

Dissimilatory sulfate reduction, sulfate => H2S (module M00596, complete in this genome):
Step 1: Sulfate => Adenylyl sulfate. ATP + Sulfate <=> Diphosphate + Adenylyl sulfate (R00529, EC 2.7.7.4). Catalysed by sulfate adenylyltransferase: SCL_0795, SCL_1614, SCL_2472.
Step 2: Adenylyl sulfate => Sulfite. AMP + Sulfite + FAD <=> Adenylyl sulfate + FADH2 (R08553, EC 1.8.99.2). Catalysed by adenylylsulfate reductase, subunit A: SCL_0600, SCL_2474; adenylylsulfate reductase, subunit B: SCL_0601, SCL_2473.
Step 3: Sulfite => Protein-trisulfide. Protein-trisulfide + NAD+ + 3 H2O <=> Protein dithiol + Sulfite + NADH + H+ (R00861, EC 1.8.1.22). Catalysed by dissimilatory sulfite reductase alpha subunit: SCL_0256, SCL_1274; dissimilatory sulfite reductase beta subunit: SCL_0257, SCL_1273; dissimilatory sulfite reductase flavoprotein subunit: SCL_1266.
Step 4: Protein-trisulfide => Hydrogen sulfide. Hydrogen sulfide + Protein dithiol + 2 p-Benzoquinone <=> Protein-trisulfide + 2 Hydroquinone (R13227, EC 1.8.5.10). Catalysed by [DsrC]-trisulfide reductase subunit M: SCL_1268; [DsrC]-trisulfide reductase subunit K: SCL_1267; [DsrC]-trisulfide reductase subunit J: SCL_1265; [DsrC]-trisulfide reductase subunit O: SCL_1264; [DsrC]-trisulfide reductase subunit P: SCL_1263.

Further reactions:
- Thiosulfate => Sulfate. Thiosulfate + 5 H2O + 8 Ferricytochrome c <=> 2 Sulfate + 8 Ferrocytochrome c + 10 H+ (R10151). Catalysed by L-cysteine S-thiosulfotransferase: SCL_2232; L-cysteine S-thiosulfotransferase: SCL_2229; S-sulfosulfanyl-L-cysteine sulfohydrolase: SCL_2233; sulfur-oxidizing protein SoxY: SCL_1016, SCL_2230; sulfur-oxidizing protein SoxZ: SCL_1017, SCL_2231.
- Hydrogen sulfide => Sulfur. Hydrogen sulfide + 2 Ferricytochrome c <=> Sulfur + 2 Ferrocytochrome c + 2 H+ (R09499, EC 1.8.2.3). Catalysed by sulfide dehydrogenase [flavocytochrome c] flavoprotein chain: SCL_0077; cytochrome subunit of sulfide dehydrogenase: SCL_0078.

Modules complete in this genome:
- Sulfur oxidation, SOX system, thiosulfate => sulfate (M00595)
- Dissimilatory sulfate reduction, sulfate => H2S (M00596)
- Sulfide oxidation, sulfide => sulfur (M00985)
